Phenylalanine metabolism in Mus musculus
Subsystem of iMM_madrid (HelikarLab/COMO), a genome-scale metabolic model of Mus musculus. It holds 36 reactions and 33 genes.

reaction | equation | compartment | EC | gene rule | PMID
L-Phenylalanine:2-oxoglutarate aminotransferase, mitochondria | 2-Oxoglutarate + L-Phenylalanine <-> L-Glutamate + Keto-Phenylpyruvate | mitochondrion | 2.6.1.1, 2.6.1.5, 2.6.1.57, 2.6.1.9 | Tat or Got2 | -
L-Phenylalanine,tetrahydrobiopterin:oxygen oxidoreductase (4-hydroxylating) | Oxygen + 5,6,7,8-Tetrahydrobiopterin + L-Phenylalanine -> L-Tyrosine + 4A-Hydroxytetrahydrobiopterin | cytosol | - | Pah | -
L-Tyrosine, Tetrahydrobiopterin:Oxygen Oxidoreductase (3-Hydroxylating) | Oxygen + 5,6,7,8-Tetrahydrobiopterin + L-Tyrosine -> H2O + L-Dopa + 6,7-Dihydrobiopterin | cytosol | - | Th | -
HMR 6876 | 2-Carboxy-2,3-Dihydro-5,6-Dihydroxyindole + L-Dopaquinone <-> L-Dopa + L-Dopachromate | cytosol | - | - | -
L-Tyrosine:Oxygen Oxidoreductase | Oxygen + 2 H+ + L-Tyrosine -> H2O + L-Dopa | cytosol | - | Tyr | -
L-Tyrosine oxidase | H2O + Oxygen + L-Tyrosine -> Hydrogen Peroxide + Ammonium + 3-(4-Hydroxyphenyl)Pyruvate | cytosol | 1.4.3.2 | Il4i1b or Il4i1 | -
(R)-4-Hydroxyphenyllactate Dehydrogenase | H+ + NADH + 3-(4-Hydroxyphenyl)Pyruvate -> NAD+ + 3-(4-Hydroxyphenyl)Lactate | cytosol | - | - | -
L-Tyrosine, L-Dopa:Oxygen Oxidoreductase | Oxygen + L-Tyrosine -> H2O + L-Dopaquinone | cytosol | - | Tyr | -
L-Phenylalanine carboxy-lyase | H+ + L-Phenylalanine -> CO2 + 2-Phenylethanaminium | cytosol | 4.1.1.28, 4.1.1.53 | Ddc | -
Phenethylamine oxidase | H2O + Oxygen + 2-Phenylethanaminium -> Hydrogen Peroxide + Ammonium + Phenylacetaldehyde | cytosol | 1.4.3.21, 1.4.3.22, 1.4.3.4, 1.4.3.6 | Maob or Maoa or Aoc1 or Aoc2 | -
Aldehyde dehydrogenase (phenylacetaldehyde, NAD) | H2O + NAD+ + Phenylacetaldehyde -> 2 H+ + NADH + Phenylacetate | cytosol | 1.2.1.39, 1.2.1.5 | Aldh3b1 or Aldh3a1 or Aldh3b3 or Aldh3b2 or Aldh1a3 | -
Phenylacetate-CoA ligase | ATP + CoA + Phenylacetate -> AMP + Diphosphate + Phenylacetyl Coenzyme A | cytosol | 6.2.1.30 | - | -
Phenylacetyl-CoA:L-glutamine alpha-N-phenylacetyltransferase | L-Glutamine + Phenylacetyl Coenzyme A -> CoA + (2S)-4-Carbamoyl-2-(2-Phenylacetamido)Butanoate | cytosol | 2.3.1.14 | - | -
Aldehyde dehydrogenase (phenylacetaldehyde, NADP) | H2O + NADP+ + Phenylacetaldehyde <-> 2 H+ + NADPH + Phenylacetate | cytosol | 1.2.1.19, 1.2.1.5 | Aldh3b1 or Aldh3a1 or Aldh3b3 or Aldh3b2 or Aldh1a3 | -
Formation of Phenyl-Lactate | NAD+ + Phenyllactate <-> H+ + NADH + Keto-Phenylpyruvate | cytosol | - | - | -
Phenylpyruvate:oxygen oxidoreductase (hydroxylating,decarboxylating) | Oxygen + Keto-Phenylpyruvate -> CO2 + 2-Hydroxyphenylacetate | cytosol | 1.13.11.27 | Hpd | -
Phenylalanine transaminase | 2-Oxoglutarate + L-Phenylalanine <-> L-Glutamate + Keto-Phenylpyruvate | cytosol | 2.6.1.1, 2.6.1.5, 2.6.1.57, 2.6.1.9 | Got1 | -
Hydroxylation of 3- (3-Hydroxyphenyl)Propionate | Oxygen + H+ + NADPH + 3-(3-Hydroxy-Phenyl)Propionate -> H2O + NADP+ + 3-(3-Hydroxy-Phenyl)Propionate Hydroxy Derivative | cytosol | - | - | -
Glucuronidation of 3- (3-Hydroxyphenyl)Propionate Hydroxy Derivative | Uridine-5'-Diphosphate-Glucuronate + 3-(3-Hydroxy-Phenyl)Propionate Hydroxy Derivative -> H+ + Uridine Diphosphate + 3-(3-Hydroxy-Phenyl)Propionate Hydroxy Derivative Glucuronide | cytosol | - | - | -
Phenylacetate Coenzyme A Ligase, Mitochondrial | CoA + ATP + Phenylacetate -> AMP + Diphosphate + Phenylacetyl Coenzyme A | mitochondrion | - | - | -
Glycine N-phenylacetyltransferase | Glycine + Phenylacetyl Coenzyme A <-> H+ + CoA + Phenylacetylglycine | mitochondrion | 2.3.1.13, 2.3.1.192 | Glyat | -
L-Metanephrine:Oxygen Oxidoreductase (Deaminating) (Flavin-Containing) | H2O + Oxygen + Metanephrine -> Hydrogen Peroxide + 3-Methoxy-4-Hydroxyphenylglycolaldehyde + Methylammonium | cytosol | - | Maob or Maoa | -
Catechol O-Methyltransferase | S-Adenosyl-L-Methionine + 3,4-Dihydroxymandelate <-> H+ + S-Adenosyl-L-Homocysteine + 3-Methoxy-4-Hydroxymandelate | cytosol | - | Comt or Tomt | -
4-Coumarate:Coa Ligase (AMP-Forming) | ATP + CoA + Trans-4-Coumarate -> AMP + Diphosphate + P-Coumaroyl Coenzyme A | cytosol | 6.2.1.12 | - | -
HMR 6785 | H2O + NAD+ + CoA + P-Coumaroyl Coenzyme A -> H+ + NADH + Acetyl Coenzyme A + 4-Hydroxybenzoyl Coenzyme A | cytosol | - | - | -
4-Hydroxybenzoyl Coenzyme A Hydrolase | H2O + 4-Hydroxybenzoyl Coenzyme A -> H+ + CoA + 4-Hydroxybenzoate | cytosol | - | - | -
Aldehyde dehydrogenase  4 hydroxyphenylacetaldehyde  NAD | H2O + NAD+ + (4-Hydroxyphenyl)Acetaldehyde -> 2 H+ + NADH + 4-Hydroxyphenylacetate | cytosol | 1.2.1.53 | Aldh3b1 or Aldh3a1 or Aldh3b3 or Aldh3b2 or Aldh1a3 | -
Thyroxine 5'-Deiodinase | NADP+ + Iodide + 3,3-Diiodo-L-Thyronine <-> NADPH + 3,3,5-Triiodo-L-Thyronine | cytosol | - | Dio3 or Dio2 or Dio1 | -
L-Thyroxine Iodohydrolase (Reducing) | NADP+ + Iodide + 3,3,5-Triiodo-L-Thyronine <-> NADPH + L-Thyroxine | cytosol | - | Dio2 or Dio1 | -
Thyroxine 5'-Deiodinase | NADP+ + Iodide + 3,3-Diiodo-L-Thyronine <-> NADPH + 3,3',5'-Triiodothyronine | cytosol | - | Dio2 or Dio1 | -
HMR 6838 | 3'-Phosphoadenylyl Sulfate + 3,3',5'-Triiodothyronine -> H+ + Adenosine 3,5-Bismonophosphate + Triiodothyronine Sulfate | cytosol | - | Sult1b1 or Sult1c2 or Sult1a1 | -
Steryl-Sulfatase | H2O + Triiodothyronine Sulfate -> H+ + Sulfate + 3,3',5'-Triiodothyronine | cytosol | - | Sts | -
HMR 6844 | 3'-Phosphoadenylyl Sulfate + 3,5-Diiodo-L-Thyronine -> H+ + Adenosine 3,5-Bismonophosphate + 3,5-Diiodo-L-Thyronine 4-O-Sulfate | cytosol | - | Sult1b1 or Sult1c2 or Sult1a1 | -
HMR 6850 | 3'-Phosphoadenylyl Sulfate + 3-Monoiodo-L-Thyronine -> H+ + Adenosine 3,5-Bismonophosphate + 3-Monoiodo-L-Thyronine 4-O-Sulfate | cytosol | - | Sult1b1 or Sult1c2 or Sult1a1 | -
L-Phenylalanine:Oxygen Oxidoreductase (Decarboxylating) | Oxygen + L-Phenylalanine -> H2O + CO2 + 2-Phenylacetamide | cytosol | - | Prdx6 or Epx or Pxdn or Lpo | -
2-Phenylacetamide Amidohydrolase | H2O + 2-Phenylacetamide -> Ammonium + Phenylacetate | cytosol | - | - | -